# Cardiolipin Biosynthesis CL(i-13:0/i-15:0/i-20:0/23:0) (PW537915)

Organism: Mus musculus
Category: Metabolic
Propagated by homology from PW449504

## Description
Cardiolipin (CL) is an important component of the inner mitochondrial membrane where it constitutes about 20% of the total lipid composition. It is essential for the optimal function of numerous enzymes that are involved in mitochondrial energy metabolism (Wikipedia). Cardiolipin biosynthesis occurs mainly in the mitochondria, but there also exists an alternative synthesis route for CDP-diacylglycerol that takes place in the endoplasmic reticulum. This second route may supplement this pathway. All membrane-localized enzymes are coloured dark green in the image. First, dihydroxyacetone phosphate (or glycerone phosphate) from glycolysis is used by the cytosolic enzyme glycerol-3-phosphate dehydrogenase [NAD(+)] to synthesize sn-glycerol 3-phosphate. Second, the mitochondrial outer membrane enzyme glycerol-3-phosphate acyltransferase esterifies an acyl-group to the sn-1 position of sn-glycerol 3-phosphate to form 1-acyl-sn-glycerol 3-phosphate (lysophosphatidic acid or LPA). Third, the enzyme 1-acyl-sn-glycerol-3-phosphate acyltransferase converts LPA into phosphatidic acid (PA or 1,2-diacyl-sn-glycerol 3-phosphate) by esterifying an acyl-group to the sn-2 position of the glycerol backbone. PA is then transferred to the inner mitochondrial membrane to continue cardiolipin synthesis. Fourth, magnesium-dependent phosphatidate cytidylyltransferase catalyzes the conversion of PA into CDP-diacylglycerol. Fifth, CDP-diacylglycerol--glycerol-3-phosphate 3-phosphatidyltransferase synthesizes phosphatidylglycerophosphate (PGP). Sixth, phosphatidylglycerophosphatase and protein-tyrosine phosphatase dephosphorylates PGP to form phosphatidylglycerol (PG). Last, cardiolipin synthase catalyzes the synthesis of cardiolipin by transferring a phosphatidyl group from a second CDP-diacylglycerol to PG. It requires a divalent metal cation cofactor.

## Reactions among these elements
1. Dihydroxyacetone phosphate + NADH => Glycerol 3-phosphate + NAD; catalysed by Glycerol-3-phosphate dehydrogenase [NAD(+)], cytoplasmic (Gpd1)
2. Isotridecanoyl-CoA + Glycerol 3-phosphate => Coenzyme A + LysoPA(i-13:0/0:0); catalysed by Glycerol-3-phosphate acyltransferase
3. LysoPA(i-13:0/0:0) + Isopentadecanoyl-CoA => PA(i-13:0/i-15:0) + Coenzyme A; catalysed by 1-Acyl-sn-glycerol-3-phosphate acyltransferase epsilon
4. Cytidine triphosphate + PA(i-13:0/i-15:0) => Pyrophosphate + CDP-DG(i-13:0/i-15:0); catalysed by Phosphatidate cytidylyltransferase 2
5. CDP-DG(i-13:0/i-15:0) + Glycerol 3-phosphate => PGP(i-13:0/i-15:0) + Cytidine monophosphate; catalysed by CDP-diacylglycerol--glycerol-3-phosphate 3-phosphatidyltransferase, mitochondrial

## Proteins
Glycerol-3-phosphate dehydrogenase [NAD(+)], cytoplasmic (Gpd1, P13707); Glycerol-3-phosphate dehydrogenase [NAD(+)], cytoplasmic (Gpd1, Q5DTS5); 1-Acyl-sn-glycerol-3-phosphate acyltransferase epsilon (Agpat5, Q9D1E8); 1-acyl-sn-glycerol-3-phosphate acyltransferase epsilon (Agpat5, Q8CGN6); Phosphatidate cytidylyltransferase 2 (Cds2, Q99L43); Phosphatidate cytidylyltransferase 2 (Cds2, Q6NSU1); CDP-diacylglycerol--glycerol-3-phosphate 3-phosphatidyltransferase, mitochondrial (Pgs1, Q8BHF7); CDP-diacylglycerol--glycerol-3-phosphate 3-phosphatidyltransferase, mitochondrial (Pgs1, Q8R4R7); Phosphatidylglycerophosphatase and protein-tyrosine phosphatase 1 (Ptpmt1, Q66GT5); Phosphatidylglycerophosphatase and protein-tyrosine phosphatase 1 (Ptpmt1, Q9D622); Glycerol-3-phosphate acyltransferase; Cardiolipin synthase

## Genes in the diagram
Gpam, Crls1

## Metabolites
CDP-DG(i-13:0/i-15:0); Coenzyme A; Cytidine monophosphate; Cytidine triphosphate; Dihydroxyacetone phosphate; Glycerol 3-phosphate; Hydrogen Ion; Isopentadecanoyl-CoA; Isotridecanoyl-CoA; LysoPA(i-13:0/0:0); NAD; NADH; PA(i-13:0/i-15:0); PG(16:0/16:0); PGP(i-13:0/i-15:0); Phosphate; Pyrophosphate; Water